pyrimidine ribonucleosides salvage II in an organism or community that the file does not name
Subsystem of BV (cumbof/muODE), a genome-scale metabolic model of an organism or community that the file does not name. It holds 5 reactions and 1 gene.

1. Cytidine aminohydrolase, EC 3.5.4.5
   H+ + H2O + Cytidine -> NH3 + Uridine  (cytosol)

2. Uridine ribohydrolase, EC 3.2.2.3
   H2O + Uridine <-> Uracil + D-Ribose  (cytosol)
   Genes: CP000139_1_2400

3. Uridine ribohydrolase, EC 3.2.2.3
   H2O + Uridine <-> Uracil + beta-D-Ribofuranose  (cytosol)
   Genes: CP000139_1_2400

4. Deoxycytidine aminohydrolase, EC 3.5.4.5
   H+ + H2O + Deoxycytidine -> NH3 + Deoxyuridine  (cytosol)

5. 5'-deoxy-5-fluorocytidine aminohydrolase, EC 3.5.4.5
   H+ + H2O + 5'-Deoxy-5-fluorocytidine -> NH3 + Doxifluridine  (cytosol)